Pathway: Sulfur metabolism - Campylobacter subantarcticus LMG 24377
KEGG pathway csf00920
Organism: Campylobacter subantarcticus LMG 24377 (Prokaryotes > Bacteria > Campylobacterota > Campylobacter)
Derived from the reference map by orthology, which does not show that the pathway is active here.
Class: Metabolism > Energy metabolism

Sulfur is an essential element for life and the metabolism of organic sulfur compounds plays an important role in the global sulfur cycle. Sulfur occurs in various oxidation states ranging from +6 in sulfate to -2 in sulfide (H2S). Sulfate reduction can occur in both an energy consuming assimilatory pathway and an energy producing dissimilatory pathway. The assimilatory pathway, which is found in a wide range of organisms, produces reduced sulfur compounds for the biosynthesis of S-containing amino acids and does not lead to direct excretion of sulfide. In the dissimilatory pathway, which is restricted to obligatory anaerobic bacterial and archaeal lineages, sulfate (or sulfur) is the terminal electron acceptor of the respiratory chain producing large quantities of inorganic sulfide. Both pathways start from the activation of sulfate by reaction with ATP to form adenylyl sulfate (APS). In the assimilatory pathway APS is converted to 3'-phosphoadenylyl sulfate (PAPS) and then reduced to sulfite, and sulfite is further reduced to sulfide by the assimilatory sulfite reductase. In the dissimilatory pathway APS is directly reduced to sulfite, and sulfite is further reduced to sulfide by the dissimilatory sulfite reductase. The capacity for oxidation of sulfur is quite widespread among bacteria and archaea, comprising phototrophs and chemolithoautotrophs. The SOX (sulfur-oxidation) system is a well-known sulfur oxidation pathway and is found in both photosynthetic and non-photosynthetic sulfur-oxidizing bacteria. Green sulfur bacteria and purple sulfur bacteria carry out anoxygenic photosynthesis with reduced sulfur compounds such as sulfide and elemental sulfur, as well as thiosulfate (in some species with the SOX system), as the electron donor for photoautotrophic growth. In some chemolithoautotrophic sulfur oxidizers (such as Thiobacillus denitrificans), it has been suggested that dissimilatory sulfur reduction enzymes operate in the reverse direction, forming a sulfur oxidation pathway from sulfite to APS and then to sulfate.

## Cysteine biosynthesis, serine => cysteine (module M00021, complete in this genome)
Step 1: L-Serine => O-Acetyl-L-serine. L-Serine + Acetyl-CoA <=> O-Acetyl-L-serine + CoA (R00586, EC 2.3.1.30). Catalysed by serine O-acetyltransferase: cysE (CSUB8523_0885).
Step 2: O-Acetyl-L-serine + Hydrogen sulfide => L-Cysteine. O-Acetyl-L-serine + Hydrogen sulfide <=> L-Cysteine + Acetate (R00897, EC 2.5.1.47). Catalysed by cysteine synthase: cysK (CSUB8523_1507).

## Further reactions
* Sulfate <=> Adenylyl sulfate. ATP + Sulfate <=> Diphosphate + Adenylyl sulfate (R00529, EC 2.7.7.4). Catalysed by sulfate adenylyltransferase: sat (CSUB8523_0248).
* 3'-Phosphoadenylyl sulfate => Adenylyl sulfate. 3'-Phosphoadenylyl sulfate + H2O <=> Adenylyl sulfate + Orthophosphate (R00508, EC 3.1.3.7). Catalysed by 3'(2'), 5'-bisphosphate nucleotidase: cysQ (CSUB8523_0162).
* Dimethyl sulfoxide => Dimethyl sulfide. Dimethyl sulfide + Menaquinone + H2O <=> Dimethyl sulfoxide + Menaquinol (R09501, EC 1.8.5.3). Catalysed by anaerobic dimethyl sulfoxide reductase subunit A: CSUB8523_1834; anaerobic dimethyl sulfoxide reductase subunit B: CSUB8523_1835.

## Other genes on the map
* CSUB8523_1178: nitrate/sulfonate/bicarbonate ABC transporter, periplasmic substrate-binding protein [K15553]
* CSUB8523_1176: nitrate/sulfonate/bicarbonate ABC transporter, permease protein [K15554]
* CSUB8523_1177: nitrate/sulfonate/bicarbonate ABC transporter, ATP-binding protein [K15555; EC 7.6.2.14]

## Modules complete in this genome
* Cysteine biosynthesis, serine => cysteine (M00021)
